One subsystem of AGORA2 Escherichia coli 2362 75, a genome-scale metabolic model of Escherichia coli 2362 75, version 2.01: 13 reactions and 8 genes.

- N-Acetyl-D-galactosaminyl-1,4-beta-N-acetylneuraminyl-2,3-alpha-D- galactosyl-1,4-beta-D-glucosylceramide + Water <-> N-acetylneuraminate + GA2 in the cytosol. N-Acetyl-D-galactosaminyl-(N-acetylneuraminyl)-D-galactosyl-D-glucosylceramide Hydrolase, encoded by WP_000871489.1.
- beta-D-Galactosyl-1,4-beta-D-glucosylceramide + N-acetylneuraminate <-> alpha-N-acetylneuraminosyl-(2->3)-beta-D-galactosyl-(1->4)-beta-D-glucosylceramide(1-) + Water in the cytosol. (N-Acetylneuraminyl)-D-galactosyl-D-glucosylceramide hydrolase, encoded by WP_000871489.1.
- beta-D-Galactosyl-1,4-beta-D-glucosylceramide + Water <-> D-Galactose + D-glucosyl-N-acylsphingosine in the cytosol. beta-D-Galactosyl-1,4-beta-D-glucosylceramide galactohydrolase, encoded by EC236275_RS21890 or WP_000177862.1.
- beta-D-Galactosyl-1,4-beta-D-glucosylceramide + Water <-> beta D-Galactose + D-glucosyl-N-acylsphingosine in the cytosol. beta-D-Galactosyl-1,4-beta-D-glucosylceramide galactohydrolase, encoded by WP_000177862.1 or EC236275_RS21890.
- ceramide 1-phosphate(2-) + Water -> N-acylsphingosine + hydrogenphosphate in the cytosol. Phosphatidate Phosphatase (EC 3.1.3.4), encoded by WP_001298457.1.
- N-acylsphingosine + Phosphatidylcholine -> diglyceride + sphingomyelin betaine in the cytosol. Sphingomyelin Synthase (Homo Sapiens), encoded by WP_000461632.1.
- Water + sphingomyelin betaine -> choline phosphate(1-) + N-acylsphingosine + proton in the cytosol. Sphingomyelin Phosphodiesterase (EC 3.1.4.12), encoded by EC236275_RS16210.
- Phosphodimethylethanolamine + S-Adenosyl-L-methionine <-> S-Adenosyl-L-homocysteine + choline phosphate(1-) in the cytosol. S-Adenosyl-L-Methionine:Phosphodimethylethanolamine N-Methyltransferase (EC 2.1.1.103), encoded by WP_000139088.1.
- N-methylethanolaminium phosphate(1-) + S-Adenosyl-L-methionine <-> Phosphodimethylethanolamine + S-Adenosyl-L-homocysteine + 2 proton in the cytosol. S-Adenosyl-L-Methionine:Methylethanolamine Phosphate N-Methyltransferase (EC 2.1.1.103), encoded by WP_000139088.1.
- Water + sphingosine 1-phosphate(1-) -> hydrogenphosphate + sphingosine(1+) in the cytosol. Phosphatidate Phosphatase (EC 3.1.3.4), encoded by WP_001298457.1.
- N-acetylneuraminosyl-D-galactosyl-N-acetyl-D-galactosaminyl-(N-acetylneuraminosyl)-D-galactosyl-D-glucosylceramide dianion + Water -> N-acetylneuraminate + ganglioside GM1 in the cytosol. Sialidase, Cytosol (Neu2), encoded by WP_000871489.1.
- proton + Palmitoyl-CoA (n-C16:0CoA) + L-serine -> (2S)-1-hydroxy-3-oxooctadecan-2-aminium + Carbon dioxide + Coenzyme A in the cytosol. Serine C-Palmitoyltransferase (EC 2.3.1.50), encoded by WP_000184860.1.
- Water + (2S,3R)-2-azaniumyl-3-hydroxyoctadecyl phosphate -> hydrogenphosphate + sphinganine(1+) in the cytosol. 3-Sn-Phosphatidate Phosphohydrolase Sphingolipid Metabolism (EC 3.1.3.4), encoded by WP_001298457.1.

Genes: WP_000871489.1, EC236275_RS21890, WP_000177862.1, WP_001298457.1, EC236275_RS16210, WP_000184860.1, WP_000461632.1, WP_000139088.1

Subsystem: Sphingolipid metabolism